Folate biosynthesis in Lactobacillus brevis ATCC 367
Subsystem of EMBL GEMs Lactobacillus brevis ATCC 367, a genome-scale metabolic model of Lactobacillus brevis ATCC 367. It holds 3 reactions.
The model file names no subsystems; reactions are grouped by the subsystem or pathway that their identifiers have in BiGG, VMH, KEGG or MetaCyc, so a group may be only a fragment of its pathway.

1. Dihydroneopterin aldolase (DHNPA_1)
   Dihydroneopterin => Glycolaldehyde + 2 Amino 4 hydroxy 6 hydroxymethyl 7 8 dihydropteridine  (cytosol)

2. Dihydropteroate synthase (DHPS)
   4-Aminobenzoate + 2 Amino 4 hydroxy 6 hydroxymethyl 7 8 dihydropteridine => Dihydropteroate + H2O  (cytosol)

3. PABB, EC 2.6.1.85
   Chorismate + Ammonium => 4-amino-4-deoxychorismate + H2O  (cytosol)